KBase model GCF_000195995.1: Pyruvate metabolism
Organism: Salmonella enterica subsp. enterica serovar Typhi str. CT18
14 reactions and 24 genes.
The model file names no subsystems; reactions are grouped by the subsystem or pathway that their identifiers have in BiGG, VMH, KEGG or MetaCyc, so a group may be only a fragment of its pathway.

1. phosphate:oxaloacetate carboxy-lyase (adding phosphate;phosphoenolpyruvate-forming) (rxn00251_c0), EC 4.1.1.31
   Phosphate + Oxaloacetate + H+ <-> H2O + CO2 + Phosphoenolpyruvate  (cytosol)
   Genes: STY3754

2. oxaloacetate carboxy-lyase (pyruvate-forming) (rxn00162_c0), EC 1.1.1.38, 1.1.1.40, 4.1.1.112
   Oxaloacetate + H+ -> CO2 + Pyruvate  (cytosol)
   Genes: (STY3533 and STY0065) or (STY3532 and STY0064) or (STY3531 and STY0063)

3. (R)-Lactate:ferricytochrome-c 2-oxidoreductase (rxn00146_c0), EC 1.1.2.4
   2 Cytochrome c3+ + D-Lactate <-> Pyruvate + 2 H+ + 2 Cytochrome c2+  (cytosol)
   Genes: STY2397 and STY1422

4. ATP:pyruvate,water phosphotransferase (rxn00147_c0), EC 2.7.9.2
   H2O + ATP + Pyruvate -> Phosphate + AMP + Phosphoenolpyruvate + 3 H+  (cytosol)
   Genes: STY1761

5. (R)-Lactate:NAD+ oxidoreductase (rxn00500_c0), EC 1.1.1.28
   NAD + D-Lactate <-> NADH + Pyruvate + H+  (cytosol)
   Genes: STY2397 and STY1422

6. (S)-Lactate:ferricytochrome-c 2-oxidoreductase (rxn00145_c0), EC 1.1.2.3
   2 Cytochrome c3+ + L-Lactate <-> Pyruvate + 2 H+ + 2 Cytochrome c2+  (cytosol)
   Genes: STY4102

7. Acetyl-CoA:formate C-acetyltransferase (rxn00157_c0), EC 2.3.1.54
   Acetyl-CoA + Formate <-> CoA + Pyruvate  (cytosol)
   Genes: (STY3423 and STY0973 and STY0882) or (STY0968 and STY0883)

8. (S)-lactaldehyde:NAD+ oxidoreductase (rxn01053_c0), EC 1.2.1.-, 1.2.1.21, 1.2.1.22
   H2O + NAD + L-Lactaldehyde <-> NADH + 2 H+ + L-Lactate  (cytosol)
   Genes: STY4116 or STY3830

9. Acetyl phosphate phosphohydrolase (rxn00227_c0), EC 3.6.1.7
   H2O + Acetylphosphate -> Phosphate + Acetate + H+  (cytosol)
   Genes: STY1110

10. (R)-S-Lactoylglutathione hydrolase (rxn01274_c0), EC 3.1.2.6
   H2O + (R)-S-Lactoylglutathione -> GSH + H+ + D-Lactate  (cytosol)
   Genes: STY0282

11. (R)-S-Lactoylglutathione methylglyoxal-lyase (isomerizing) (rxn01834_c0), EC 4.4.1.5
   (R)-S-Lactoylglutathione <-> GSH + 2-Oxopropanal  (cytosol)
   Genes: STY1687

12. acetyl-CoA:glyoxylate C-acetyltransferase (thioester-hydrolysing, carboxymethyl-forming) (rxn00330_c0), EC 2.3.3.9, 4.1.3.2
   H2O + Acetyl-CoA + Glyoxalate -> CoA + H+ + L-Malate  (cytosol)
   Genes: STY4401

13. (S)-malate:NAD+ oxidoreductase (decarboxylating) (rxn00159_c0), EC 1.1.1.38, 1.1.1.39
   NAD + L-Malate -> NADH + CO2 + Pyruvate  (cytosol)
   Genes: STY1494

14. (S)-Malate:NADP+ oxidoreductase(oxaloacetate-decarboxylating) (rxn00161_c0), EC 1.1.1.40
   NADP + L-Malate -> NADPH + CO2 + Pyruvate  (cytosol)
   Genes: STY2709

Genes: STY2397, STY1422, STY1761, STY3754, STY3533, STY0065, STY3532, STY0064, STY3531, STY0063, STY4102, STY4116, STY3830, STY1494, STY1110, STY2709, STY0282, STY3423, STY0973, STY0882, STY0968, STY0883, STY4401, STY1687